# Cardiolipin Biosynthesis CL(i-13:0/i-15:0/18:2(9Z,11Z)/a-25:0) (SMP0057867, PW058792)

Organism: Homo sapiens
Category: Disease

## Description
Cardiolipin (CL) is an important component of the inner mitochondrial membrane where it constitutes about 20% of the total lipid composition. It is essential for the optimal function of numerous enzymes that are involved in mitochondrial energy metabolism. (Wikipedia) Cardiolipin biosynthesis occurs mainly in the mitochondria, but there also exists an alternative synthesis route for CDP-diacylglycerol that takes place in the endoplasmic reticulum. This second route may supplement this pathway. All membrane-localized enzymes are coloured dark green in the image. First, dihydroxyacetone phosphate (or glycerone phosphate) from glycolysis is used by the cytosolic enzyme glycerol-3-phosphate dehydrogenase [NAD(+)] to synthesize sn-glycerol 3-phosphate. Second, the mitochondrial outer membrane enzyme glycerol-3-phosphate acyltransferase esterifies an acyl-group to the sn-1 position of sn-glycerol 3-phosphate to form 1-acyl-sn-glycerol 3-phosphate (lysophosphatidic acid or LPA). Third, the enzyme 1-acyl-sn-glycerol-3-phosphate acyltransferase converts LPA into phosphatidic acid (PA or 1,2-diacyl-sn-glycerol 3-phosphate) by esterifying an acyl-group to the sn-2 position of the glycerol backbone. PA is then transferred to the inner mitochondrial membrane to continue cardiolipin synthesis. Fourth, magnesium-dependent phosphatidate cytidylyltransferase catalyzes the conversion of PA into CDP-diacylglycerol. Fifth, CDP-diacylglycerol--glycerol-3-phosphate 3-phosphatidyltransferase synthesizes phosphatidylglycerophosphate (PGP). Sixth, phosphatidylglycerophosphatase and protein-tyrosine phosphatase dephosphorylates PGP to form phosphatidylglycerol (PG). Last, cardiolipin synthase catalyzes the synthesis of cardiolipin by transferring a phosphatidyl group from a second CDP-diacylglycerol to PG. It requires a divalent metal cation cofactor. Newly synthesized cardiolipins undergo remodeling, a process carried out by the enzyme tafazzin. A mutated tafazzin gene disrupts this post-synthetic remodeling and causes Barth syndrome (BTHS), an X-linked human disease (PMID: 16973164). BTHS patients seem to lack acyl specificity and consequently, many potential cardiolipin species can exist (PMID: 16226238).

## Proteins
Phosphatidate cytidylyltransferase 2 (CDS2, O95674); Cardiolipin synthase (CRLS1, Q9UJA2); CDP-diacylglycerol--glycerol-3-phosphate 3-phosphatidyltransferase, mitochondrial (PGS1, Q32NB8); Glycerol-3-phosphate acyltransferase 1, mitochondrial (GPAM, Q9HCL2); Glycerol-3-phosphate dehydrogenase [NAD(+)], cytoplasmic (GPD1, P21695); Phosphatidylglycerophosphatase and protein-tyrosine phosphatase 1 (PTPMT1, Q8WUK0); 1-acyl-sn-glycerol-3-phosphate acyltransferase epsilon (AGPAT5, Q9NUQ2)

## Metabolites
CDP-DG(18:2(9Z,11Z)/a-25:0); CDP-DG(i-13:0/i-15:0); CL(i-13:0/i-15:0/18:2(9Z,11Z)/a-25:0); Coenzyme A; Cytidine monophosphate; Cytidine triphosphate; Dihydroxyacetone phosphate; Glycerol 3-phosphate; Hydrogen Ion; Isopentadecanoyl-CoA; Isotridecanoyl-CoA; LPA(i-13:0/0:0); NAD; NADH; PA(i-13:0/i-15:0); PG(i-13:0/i-15:0); PGP(i-13:0/i-15:0); Phosphate; Pyrophosphate; Water

## Steps
1. NADH + Dihydroxyacetone phosphate + Hydrogen Ion => NAD + Glycerol 3-phosphate; enzyme: Glycerol-3-phosphate dehydrogenase [NAD(+)], cytoplasmic (GPD1)
2. Isotridecanoyl-CoA + Glycerol 3-phosphate => Coenzyme A + LPA(i-13:0/0:0); enzyme: Glycerol-3-phosphate acyltransferase 1, mitochondrial (GPAM)
3. LPA(i-13:0/0:0) + Isopentadecanoyl-CoA => Coenzyme A + PA(i-13:0/i-15:0); enzyme: 1-acyl-sn-glycerol-3-phosphate acyltransferase epsilon (AGPAT5)
4. PA(i-13:0/i-15:0) + Cytidine triphosphate => CDP-DG(i-13:0/i-15:0) + Pyrophosphate; enzyme: Phosphatidate cytidylyltransferase 2 (CDS2); EC 2.7.7.41
5. CDP-DG(i-13:0/i-15:0) + Glycerol 3-phosphate => Cytidine monophosphate + PGP(i-13:0/i-15:0); enzyme: CDP-diacylglycerol--glycerol-3-phosphate 3-phosphatidyltransferase, mitochondrial (PGS1); EC 2.7.8.5
6. Water + PGP(i-13:0/i-15:0) => PG(i-13:0/i-15:0) + Phosphate; enzyme: Phosphatidylglycerophosphatase and protein-tyrosine phosphatase 1 (PTPMT1)
7. PG(i-13:0/i-15:0) + CDP-DG(18:2(9Z,11Z)/a-25:0) => Cytidine monophosphate + CL(i-13:0/i-15:0/18:2(9Z,11Z)/a-25:0); enzyme: Cardiolipin synthase (CRLS1)

## Linked pathways
Glycolysis via Dihydroxyacetone phosphate

## References
PMID 16678169, PMID 21173190, PMID 22409430, PMID 18238778, PMID 16460752, PMID 24549054, PMID 7772607, PMID 14702039, PMID 17974005